264.27 (emmamglass/PATHGENN): Pentose phosphate pathway
Organism: Francisella tularensis subsp. novicida
16 reactions and 17 genes.
The model file names no subsystems; reactions are grouped by the subsystem or pathway that their identifiers have in BiGG, VMH, KEGG or MetaCyc, so a group may be only a fragment of its pathway.
The model names genes by KEGG entries, such as ftn:FTN_0514. These are probably homologs, not this organism's own genes.

reaction | equation | compartment | EC | gene rule | PMID
Phosphoglucomutase | Ribose 1-phosphate ⇌ alpha-D-Ribose 5-phosphate | cytosol | 5.4.2.2, 5.4.2.7 | ftn:FTN_0514 or ftn:FTN_1602 or scou:SCORR_v1c07590 | -
Transketolase | D-Xylulose5-phosphate + alpha-D-Ribose 5-phosphate ⇌ Glyceraldehyde3-phosphate + Sedoheptulose7-phosphate | cytosol | 2.2.1.1 | ftn:FTN_1333 | -
D-Fructose 6-phosphate:D-glyceraldehyde-3-phosphate glycolaldehyde transferase | D-Xylulose5-phosphate + D-Erythrose4-phosphate ⇌ Glyceraldehyde3-phosphate + 6-O-phosphonato-beta-D-fructofuranose | cytosol | 2.2.1.1 | ftn:FTN_1333 | -
Transaldolase | Glyceraldehyde3-phosphate + Sedoheptulose7-phosphate ⇌ D-fructose-6-phosphate + D-Erythrose4-phosphate | cytosol | 2.2.1.2 | ftx:AW25_1240 | -
2-Dehydro-3-Deoxy-D-Gluconate-6-Phosphate D-Glyceraldehyde-3-Phosphate-Lyase | 2-Keto-3-deoxy-6-phosphogluconate ⇌ Pyruvate + Glyceraldehyde3-phosphate | cytosol | 4.1.2.-, 4.1.2.14 | fcf:FNFX1_0909 | -
2-Deoxy-D-Ribose-5-Phosphate Acetaldehyde-Lyase (D-Glyceraldehyde-3-Phosphate-Forming) | deoxyribose-5-phosphate ⇌ Acetaldehyde + Glyceraldehyde3-phosphate | cytosol | 4.1.2.4 | ftx:AW25_396 | -
Ribokinase | D-Ribose + ATP ⇌ ADP + H+ + ribose-5-phosphate | cytosol | 2.7.1.15 | rbm:TEF_03640 or ftn:FTN_1767 or sera:Ser39006_000710 | -
5-phosphoribose isomerase | ribose-5-phosphate ⇌ D-Ribulose5-phosphate | cytosol | 5.3.1.6 | ftn:FTN_1185 | -
Erythrose-4-Phosphate Epimerase | D-Ribulose5-phosphate ⇌ D-Xylulose5-phosphate | cytosol | 5.1.3.1 | ftl:FTL_1432 | -
Phosphogluconate Dehydrogenase (Decarboxylating) | 6-Phospho-D-gluconate + NADP ⇌ NADPH + CO2 + D-Ribulose5-phosphate | cytosol | 1.1.1.351, 1.1.1.44 | snu:SPNA45_01674 | -
5-phosphoribose pyrophosphorylase | ATP + ribose-5-phosphate ⇌ AMP + H+ + PRPP | cytosol | 2.7.6.1 | ftl:FTL_0949 | -
D-Glucono-1,5-lactone lactonohydrolase | Gluconolactone + H2O ⇌ GLCN + H+ | cytosol | 3.1.1.17 | gmr:GmarT_39380 | -
2-Deoxy-D-ribose 1-phosphate 1,5-phosphomutase | deoxyribose-1-phosphate ⇌ deoxyribose-5-phosphate | cytosol | 5.4.2.7 | ftn:FTN_1602 | -
Deoxyribokinase | deoxyribose-5-phosphate + ADP + H+ ⇌ Thyminose + ATP | cytosol | 2.7.1.15 | rbm:TEF_03640 or ftn:FTN_1767 or sera:Ser39006_000710 | -
ATP:(R)-glycerate 2-phosphotransferase | Glycerate + ATP ⇌ ADP + H+ + 2-Phospho-D-glycerate | cytosol | 2.7.1.-, 2.7.1.165, 2.7.1.31 | ftn:FTN_0674 | -
ATP:2-dehydro-3-deoxy-D-gluconate 6-phosphotransferase | 2-keto-3-deoxygluconate + ATP ⇌ 2-Dehydro-3-deoxy-D-galactonate 6-phosphate + ADP + H+ | cytosol | 2.7.1.45 | fcf:FNFX1_0908 | -